ATP-driven transport in an organism or community that the file does not name
Subsystem of GCF_000311745_Av (hariszaf/metabolic_toy_model), a genome-scale metabolic model of an organism or community that the file does not name. It holds 12 reactions and 10 genes.
The model file names no subsystems; reactions are grouped by the subsystem or pathway that their identifiers have in BiGG, VMH, KEGG or MetaCyc, so a group may be only a fragment of its pathway.

- L-Arginine [extracellular space] + ATP [cytosol] + H2O [cytosol] -> ADP [cytosol] + L-Arginine [cytosol] + H+ [cytosol] + Phosphate [cytosol]. L-arginine transport via ABC system (EC 3.6.3.21), encoded by NZ_HE978532_1_221.
- L-Asparagine [extracellular space] + ATP [cytosol] + H2O [cytosol] -> ADP [cytosol] + L-Asparagine [cytosol] + H+ [cytosol] + Phosphate [cytosol]. L-asparagine transport via ABC system, encoded by NZ_HE978532_1_221.
- ATP [cytosol] + Glycine [extracellular space] + H2O [cytosol] -> ADP [cytosol] + Glycine [cytosol] + H+ [cytosol] + Phosphate [cytosol]. Glycine transport via ABC system, encoded by NZ_HE978532_1_221.
- ATP [cytosol] + H2O [cytosol] + L-Lysine [extracellular space] -> ADP [cytosol] + H+ [cytosol] + L-Lysine [cytosol] + Phosphate [cytosol]. L-lysine transport via ABC system (EC 3.6.3.21), encoded by NZ_HE978532_1_221.
- ATP [cytosol] + H2O [cytosol] + Sodium [extracellular space] -> ADP [cytosol] + H+ [cytosol] + Sodium [cytosol] + Phosphate [cytosol]. NAabc, encoded by NZ_HE978532_1_143 or NZ_HE978533_1_52.
- ATP [cytosol] + H2O [cytosol] + Nitrate [extracellular space] -> ADP [cytosol] + H+ [cytosol] + Nitrate [cytosol] + Phosphate [cytosol]. NO3abc, encoded by NZ_HE978532_1_593 and NZ_HE978532_1_594.
- ATP [cytosol] + H2O [cytosol] + L-Phenylalanine [extracellular space] -> ADP [cytosol] + H+ [cytosol] + L-Phenylalanine [cytosol] + Phosphate [cytosol]. PHEabc, encoded by NZ_HE978532_1_221.
- ATP [cytosol] + H2O [cytosol] + L-Serine [extracellular space] -> ADP [cytosol] + H+ [cytosol] + Phosphate [cytosol] + L-Serine [cytosol]. L-serine transport via ABC system, encoded by NZ_HE978532_1_221.
- ATP [cytosol] + H2O [cytosol] + D-Tagaturonate [extracellular space] -> ADP [cytosol] + 2 H+ [cytosol] + Phosphate [cytosol] + D-Tagaturonate [cytosol]. TAGabc, no gene assigned.
- ATP [cytosol] + H2O [cytosol] + L-Threonine [extracellular space] -> ADP [cytosol] + H+ [cytosol] + Phosphate [cytosol] + L-Threonine [cytosol]. L-threonine transport via ABC system, encoded by NZ_HE978532_1_221 or (NZ_HE978531_1_900 and NZ_HE978531_1_901 and NZ_HE978531_1_902 and NZ_HE978531_1_903 and NZ_HE978531_1_904).
- ATP [cytosol] + H2O [cytosol] + L-Tryptophan [extracellular space] -> ADP [cytosol] + H+ [cytosol] + Phosphate [cytosol] + L-Tryptophan [cytosol]. TRPabc, encoded by NZ_HE978532_1_221.
- ATP [cytosol] + H2O [cytosol] + L-Tyrosine [extracellular space] -> ADP [cytosol] + H+ [cytosol] + Phosphate [cytosol] + L-Tyrosine [cytosol]. TYRabc, encoded by NZ_HE978532_1_221.

Genes: NZ_HE978532_1_221, NZ_HE978532_1_143, NZ_HE978533_1_52, NZ_HE978532_1_593, NZ_HE978532_1_594, NZ_HE978531_1_900, NZ_HE978531_1_901, NZ_HE978531_1_902, NZ_HE978531_1_903, NZ_HE978531_1_904